A KEGG organism pathway
Organism: Methanobacterium sp. BRmetb2 (Prokaryotes > Archaea > Methanobacteriota > Methanobacterium)
Genes are placed on KEGG's reference pathway by orthology. The organism may not use every step.

Genes:
prf1 (CIT01_02225): peptide chain release factor 1 [K03265]
CIT01_06885: mRNA surveillance protein pelota [K06965]

Name of this pathway: mRNA surveillance pathway - Methanobacterium sp. BRmetb2
KEGG pathway mett03015
Class: Genetic Information Processing > Translation
